One subsystem of Lactobacillus crispatus strain UMNLC7 (Tjmoutinho/Lactobacillus), a genome-scale metabolic model of Lactobacillus crispatus: 24 reactions and 1 gene.
The model file names no subsystems; reactions are grouped by the subsystem or pathway that their identifiers have in BiGG, VMH, KEGG or MetaCyc, so a group may be only a fragment of its pathway.

1. L-Glutamate:tRNA(Glu) ligase (AMP-forming), EC 6.1.1.17, 6.1.1.24
   ATP + L-Glutamate + tRNA-Glu -> PPi + AMP + H+ + L-Glutamyl-tRNA-Glu  (cytosol)
   Genes: 47770__SBML_DOTJSBML_DOT__peg_._750

2. cobyrinate:L-glutamine amido-ligase (ADP-forming), EC 6.3.5.11
   2 ADP + 2 Phosphate + 2 L-Glutamate + 2 H+ + Cob(II)yrinate diamide -> 2 H2O + 2 ATP + 2 L-Glutamine + Cobyrinate  (cytosol)

3. precorrin-8X methylmutase, EC 5.4.1.2, 5.4.99.60
   Cobyrinate -> 2 H+ + Cobalt-precorrin 8  (cytosol)

4. sirohydrochlorin cobalt-lyase, EC 4.99.1.3
   2 H+ + Cobalt-precorrin 2 -> Co2+ + Sirohydrochlorin  (cytosol)

5. S-Adenosyl-L-methionine:uroporphyrin-III C-methyltransferase, EC 4.99.1.4
   Sirohydrochlorin + Fe2+ -> 2 H+ + Siroheme  (cytosol)

6. Nicotinate-nucleotide:dimethylbenzimidazole phospho-D-ribosyltransferase, EC 2.4.2.21
   Nicotinate ribonucleotide + Dimethylbenzimidazole -> H+ + Niacin + alpha-Ribazole 5'-phosphate  (cytosol)

7. alpha-ribazole 5-phosphate phosphatase, EC 3.1.3.73
   H2O + alpha-Ribazole 5'-phosphate -> Phosphate + alpha-Ribazole  (cytosol)

8. Adenosylcobalamin 5'-phosphate synthase, EC 2.7.8.26
   alpha-Ribazole + Adenosylcobinamide-GDP -> H+ + GMP + Calomide  (cytosol)

9. protoheme ferro-lyase (protoporphyrin-forming), EC 4.99.1.1
   Heme + 2 H+ -> Protoporphyrin + Fe2+  (cytosol)

10. Protoporphyrinogen-IX:oxygen oxidoreductase, EC 1.3.3.4
   6 H2O + 2 Protoporphyrin -> 3 O2 + 2 ProtoporphyrinogenIX  (cytosol)

11. Coproporphyrinogen:oxygen oxidoreductase(decarboxylating), EC 1.3.3.3
   2 H2O + 2 CO2 + ProtoporphyrinogenIX -> O2 + 2 H+ + CoproporphyrinogenIII  (cytosol)

12. Uroporphyrinogen-III carboxy-lyase, EC 4.1.1.37
   4 CO2 + CoproporphyrinogenIII -> 4 H+ + UroporphyrinogenIII  (cytosol)

13. S-Adenosyl-L-methionine:uroporphyrin-III C-methyltransferase, EC 2.1.1.107
   2 S-Adenosyl-L-methionine + UroporphyrinogenIII -> 2 S-Adenosyl-homocysteine + H+ + Precorrin 2  (cytosol)

14. cobalt-precorrin-4 methyltransferase, EC 2.1.1.133
   S-Adenosyl-homocysteine + H+ + Cobalt-precorrin 5 -> S-Adenosyl-L-methionine + Cobalt-precorrin 4  (cytosol)

15. precorrin-3B C17-methyltransferase, EC 2.1.1.131
   S-Adenosyl-homocysteine + Cobalt-precorrin 4 -> S-Adenosyl-L-methionine + Cobalt-precorrin 3  (cytosol)

16. S-Adenosyl-L-methionine:uroporphyrin-III C-methyltransferase, EC 1.3.1.76
   NAD + Precorrin 2 -> NADH + 2 H+ + Sirohydrochlorin  (cytosol)

17. ATP:cobinamide Cobeta-adenosyltransferase, EC 2.5.1.17
   ATP + H+ + Cobinamide -> Triphosphate + Adenosyl cobinamide  (cytosol)

18. ATP:cob(I)yrinic acid-a,c-diamide Cobeta-adenosyltransferase, EC 2.5.1.17
   Triphosphate + Adenosyl cobyrinate diamide -> ATP + H+ + Cob(I)yrinate diamide  (cytosol)

19. Adenosyl cobinamide kinase, EC 2.7.1.156
   ATP + Adenosyl cobinamide -> ADP + H+ + Adenosyl cobinamide phosphate  (cytosol)

20. Adenosyl cobinamide phosphate guanyltransferase, EC 2.7.7.62
   GTP + Adenosyl cobinamide phosphate -> PPi + H+ + Adenosylcobinamide-GDP  (cytosol)

21. adenosylcobinamide amidohydrolase, EC 3.5.1.90
   H2O + Adenosyl cobinamide -> 1-Aminopropan-2-ol + Adenosylcobyric acid  (cytosol)

22. adenosylcobyric acid synthase (glutamine-hydrolysing), EC 6.3.5.10
   4 ADP + 4 Phosphate + 4 L-Glutamate + 4 H+ + Adenosylcobyric acid -> 4 H2O + 4 ATP + 4 L-Glutamine + Adenosyl cobyrinate diamide  (cytosol)

23. precorrin-6A reductase, EC 1.3.1.54
   NADP + Cobalt-precorrin 6B -> NADPH + H+ + Cobalt-precorrin 6  (cytosol)

24. Fe(II):oxygen oxidoreductase, EC 1.16.3.1
   2 H2O + 4 fe3 -> O2 + 4 H+ + 4 Fe2+  (cytosol)

Subsystem: Porphyrin and chlorophyll metabolism